MegaModel for ASV00239 from 2 GCFs (ModelSEED/ProjectNotebooks): Citric Acid Cycle
Organism: an organism or community that the file does not name
5 reactions and 5 genes.
The model file names no subsystems; reactions are grouped by the subsystem or pathway that their identifiers have in BiGG, VMH, KEGG or MetaCyc, so a group may be only a fragment of its pathway.

- Citrate ⇌ cis-Aconitate + Water in the cytosol. aconitase (half-reaction A, Citrate hydro-lyase) (EC 4.2.1.3), encoded by ADH66_RS04960 and unknown gene.
- cis-Aconitate + Water ⇌ Isocitrate in the cytosol. aconitase (half-reaction B, Isocitrate hydro-lyase) (EC 4.2.1.3), encoded by ADH66_RS04960 and unknown gene.
- 2-Demethylmenaquinol 8 + Fumarate → Succinate + 2-Demethylmenaquinone 8 in the cytosol. fumarate reductase (EC 1.3.99.1), no gene assigned.
- Fumarate + Water ⇌ L-malate in the cytosol. Fumarase (EC 4.2.1.2), encoded by ADH66_RS11385 or ADH66_RS13750.
- Citrate + Coenzyme A + proton ⇌ Acetyl-CoA + Water + Oxaloacetate in the cytosol. Oxaloacetate synthase, reversible (EC 2.3.3.1, 2.3.3.3, 4.1.3.7), encoded by ADH66_RS13735 or ADH66_RS01585.

Genes: ADH66_RS04960, ADH66_RS11385, ADH66_RS13750, ADH66_RS13735, ADH66_RS01585